359787.11 (emmamglass/PATHGENN): Citrate cycle (TCA cycle)
Organism: Staphylococcus aureus subsp. aureus JH1
12 reactions and 15 genes.
The model file names no subsystems; reactions are grouped by the subsystem or pathway that their identifiers have in BiGG, VMH, KEGG or MetaCyc, so a group may be only a fragment of its pathway.
Gene identifiers with a prefix, such as sau:SA1669, appear to be sequence matches in KEGG and can belong to other species.

reaction | equation | compartment | EC | gene rule | PMID
Fumarate Hydratase | L-Malate <=> Fumarate + H2O | cytosol | 4.2.1.2 | sau:SA1669 or ccv:CCV52592_0433 | -
Complex_II | Q + Succinate <=> QH2 + Fumarate | cytosol | 1.3.5.1 | sau:SA0994 or salv:SALWKB2_0870 or sau:SA0995 or sau:SA0996 or gap:GAPWK_1458 | -
Succinate Thiokinase | ATP + CoA + Succinate <=> ADP + Phosphate + Succinyl-CoA | cytosol | 6.2.1.5 | sau:SA1089 or sau:SA1088 | -
2-oxoacid dehydrogenase family protein | Succinyl-CoA + Dihydrolipoamide-E <=> S-Succinyldihydrolipoamide-E + CoA | cytosol | 2.3.1.61 | sau:SA1244 | -
2-oxoglutarate dehydrogenase E1 component, putative / oxoglutarate decarboxylase, putative / alpha-ketoglutaric dehydrogenase, putative | Enzyme N6-(lipoyl)lysine + 3-Carboxy-1-hydroxypropyl-ThPP <=> S-Succinyldihydrolipoamide-E + TPP | cytosol | 1.2.4.2 | sav:SAV1413 | -
2-Oxoglutarate Dehydrogenase E1 Component, Putative / Oxoglutarate Decarboxylase, Putative / Alpha-Ketoglutaric Dehydrogenase, Putative | 2-Oxoglutarate + TPP + H+ => 3-Carboxy-1-hydroxypropyl-ThPP + CO2 | cytosol | 1.2.4.2 | sav:SAV1413 | -
Pyruvic Carboxylase | ATP + Pyruvate + H2CO3 => ADP + Phosphate + Oxaloacetate + H+ | cytosol | 6.4.1.1 | sau:SA0963 | -
Citrate Synthase | Acetyl-CoA + Oxaloacetate + H2O => CoA + H+ + Citrate | cytosol | 2.3.3.1, 2.3.3.16, 2.3.3.3 | sao:SAOUHSC_01802 | -
Aconitate Hydratase | Citrate <=> H2O + cis-Aconitate | cytosol | 4.2.1.3, 4.2.1.4 | sau:SA1184 | -
Aconitate Hydratase, Cytoplasmic, Putative / Citrate Hydro-Lyase/Aconitase, Putative | cis-Aconitate + H2O <=> Isocitrate | cytosol | 4.2.1.3 | sau:SA1184 | -
Isocitrate:Nadp+ Oxidoreductase | Isocitrate + NADP <=> NADPH + H+ + Oxalosuccinate | cytosol | 1.1.1.42 | sau:SA1517 | -
IDH (ambiguous) | Oxalosuccinate + H+ => CO2 + 2-Oxoglutarate | cytosol | 1.1.1.42, 4.1.1.- | sau:SA1517 | -